# Nitrogen metabolism - Pyrococcus sp. NA2
KEGG pathway pyn00910
Organism: Pyrococcus sp. NA2 (Prokaryotes > Archaea > Methanobacteriota > Pyrococcus)
Derived from the reference map by orthology, which does not show that the pathway is active here.
Class: Metabolism > Energy metabolism

Reactions
- Carbamoyl phosphate => Carbamate. ATP + Carbamate <=> ADP + Carbamoyl phosphate (R01395, EC 2.7.2.2). Catalysed by carbamate kinase: PNA2_1855.
- Ammonia => L-Glutamine. ATP + L-Glutamate + Ammonia <=> ADP + Orthophosphate + L-Glutamine (R00253, EC 6.3.1.2). Catalysed by glutamine synthetase: PNA2_0970.
- L-Glutamate <=> Ammonia. L-Glutamate + NAD+ + H2O <=> 2-Oxoglutarate + Ammonia + NADH + H+ (R00243, EC 1.4.1.3). Catalysed by glutamate dehydrogenase (NAD(P)+): PNA2_0178.
- L-Glutamate <=> Ammonia. L-Glutamate + NADP+ + H2O <=> 2-Oxoglutarate + Ammonia + NADPH + H+ (R00248, EC 1.4.1.13, 1.4.1.3). Catalysed by glutamate dehydrogenase (NAD(P)+): PNA2_0178; glutamate synthase (NADPH) small chain: PNA2_0462.
- L-Glutamine => L-Glutamate. 2 L-Glutamate + NADP+ <=> L-Glutamine + 2-Oxoglutarate + NADPH + H+ (R00114, EC 1.4.1.13). Catalysed by glutamate synthase (NADPH) small chain: PNA2_0462.
- Hydroxylamine => Ammonia. Ammonia + NAD+ + H2O <=> Hydroxylamine + NADH + H+ (R00143, EC 1.7.99.1). Catalysed by hydroxylamine reductase: PNA2_1644.
